A KEGG organism pathway
Organism: Neisseria meningitidis alpha14 (cnl strain) (Prokaryotes > Bacteria > Betaproteobacteria > Neisseria)
Genes are placed on KEGG's reference pathway by orthology. The organism may not use every step.

Reactions:
1-Hydroxymethylnaphthalene => 1-Naphthaldehyde. 1-Hydroxymethylnaphthalene + NAD+ <=> 1-Naphthaldehyde + NADH + H+ (R06917, EC 1.1.1.1). Catalysed by S-(hydroxymethyl)glutathione dehydrogenase / alcohol dehydrogenase: adhC (NMO_1145); alcohol dehydrogenase, propanol-preferring: adhA (NMO_0428).
(2-Naphthyl)methanol => 2-Naphthaldehyde. (2-Naphthyl)methanol + NAD+ <=> 2-Naphthaldehyde + NADH + H+ (R06927, EC 1.1.1.1). Catalysed by S-(hydroxymethyl)glutathione dehydrogenase / alcohol dehydrogenase: adhC; alcohol dehydrogenase, propanol-preferring: adhA.

The pathway described above: Naphthalene degradation - Neisseria meningitidis alpha14 (cnl strain)
KEGG pathway nmi00626
Class: Metabolism > Xenobiotics biodegradation and metabolism
